One subsystem of Model Exported from COBRA Toolbox (turnbaughlab/2022_Elenta_metabolicReconstructions), a genome-scale metabolic model of an organism or community that the file does not name: 6 reactions and 11 genes.

1. Lysine biosynthesis AAA pathway 2/AcetylCoA to Lysine
   N2-Acetyl-L-aminoadipyl-delta-phosphate + NADPH => N2-Acetyl-L-aminoadipate semialdehyde + NADP+ + phosphate  (cytoplasm)
   Genes: Eggerthella_lenta_ATCC25559.CDS.1077_CDS or Eggerthella_lenta_ATCC25559.CDS.1077

2. N2-(D-1-carboxylethyl)-L-lysine:NADP+ oxidoreductase (L-lysine-forming)
   H2O + Lysopine + NADP+ <=> H+ + L-lysine + NADPH + pyruvate  (cytoplasm)
   Genes: Eggerthella_lenta_ATCC25559.CDS.3002 or Eggerthella_lenta_ATCC25559.CDS.3002_CDS

3. Dihydrodipicolinate synthase
   L-Aspartate 4-semialdehyde + pyruvate => 2 H2O + H+ + 2,3-Dihydrodipicolinate  (cytoplasm)
   Genes: WP_009307035.1

4. Dihydrodipicolinate reductase (NADPH), EC 1.3.1.26
   H+ + NADPH + 2,3-Dihydrodipicolinate => NADP+ + 2,3,4,5-Tetrahydrodipicolinate  (cytoplasm)
   Genes: WP_009306087.1 or WP_009307036.1

5. L-2-Amino-6-oxopimelate conversion to 2,3,4,5-Tetrahydrodipicolinate (spontaneous)
   L-2-Amino-6-oxopimelate <=> H2O + H+ + 2,3,4,5-Tetrahydrodipicolinate  (cytoplasm)

6. diaminopimelate decarboxylase, EC 4.1.1.20
   meso-2,6-Diaminoheptanedioate + H+ => CO2 + L-lysine  (cytoplasm)
   Genes: Eggerthella_lenta_ATCC25559.CDS.2294_CDS or Eggerthella_lenta_ATCC25559.CDS.2294 or Eggerthella_lenta_ATCC25559.CDS.1366 or Eggerthella_lenta_ATCC25559.CDS.1366_CDS

Subsystem: Lysine metabolism